A KEGG organism pathway
Organism: Flagellatimonas centrodinii (Prokaryotes > Bacteria > other Gammaproteobacteria > Flagellatimonas) (part 4 of 7)
Projected from a reference pathway through KEGG orthologs, so not all of it need apply to this organism.

Reaction sequence 46 (genes listed for only part of it):
6) Glutaryl-[acp] methyl ester <=> 3-Ketopimeloyl-[acp] methyl ester. Glutaryl-[acp] methyl ester + Malonyl-[acyl-carrier protein] <=> 3-Ketopimeloyl-[acp] methyl ester + CO2 + Acyl-carrier protein (R10119, EC 2.3.1.179). Catalysed by 3-oxoacyl-[acyl-carrier-protein] synthase II: fabF.
7) 3-Ketopimeloyl-[acp] methyl ester <=> 3-Hydroxypimeloyl-[acp] methyl ester. 3-Ketopimeloyl-[acp] methyl ester + NADPH + H+ <=> 3-Hydroxypimeloyl-[acp] methyl ester + NADP+ (R10120, EC 1.1.1.100). Catalysed by 3-oxoacyl-[acyl-carrier protein] reductase: JN531_005390, fabG, JN531_014305.
8) 3-Hydroxypimeloyl-[acp] methyl ester <=> Enoylpimeloyl-[acp] methyl ester. 3-Hydroxypimeloyl-[acp] methyl ester <=> Enoylpimeloyl-[acp] methyl ester + H2O (R10121, EC 4.2.1.59). Catalysed by 3-hydroxyacyl-[acyl-carrier-protein] dehydratase: fabZ.
9) Enoylpimeloyl-[acp] methyl ester <=> Pimeloyl-[acyl-carrier protein] methyl ester. Enoylpimeloyl-[acp] methyl ester + NADPH + H+ <=> Pimeloyl-[acyl-carrier protein] methyl ester + NADP+ (R10122, EC 1.3.1.10). Catalysed by enoyl-[acyl-carrier protein] reductase I: JN531_001280.
10) Pimeloyl-[acyl-carrier protein] methyl ester <=> Pimeloyl-[acyl-carrier protein]. Reaction R09725. No gene is listed for this step.

Reaction sequence 47 (genes listed for only part of it):
1) Catechol <=> 2-Hydroxymuconate semialdehyde. Reaction R00816. No gene is listed for this step.
2) 2-Hydroxymuconate semialdehyde <=> 2-Hydroxymuconate. Reaction R02762. No gene is listed for this step.
3) 2-Hydroxymuconate <=> gamma-Oxalocrotonate (R03966, EC 5.3.2.6). Catalysed by 4-oxalocrotonate tautomerase: JN531_013740.
4) gamma-Oxalocrotonate <=> 2-Hydroxy-2,4-pentadienoate. Reaction R02602. No gene is listed for this step.
5) 2-Hydroxy-2,4-pentadienoate <=> 4-Hydroxy-2-oxopentanoate. 2-Hydroxy-2,4-pentadienoate + H2O <=> 4-Hydroxy-2-oxopentanoate (R02601, EC 4.2.1.80). Catalysed by 2-oxopent-4-enoate/cis-2-oxohex-4-enoate hydratase: JN531_005830.
6) 4-Hydroxy-2-oxopentanoate <=> Pyruvate + Acetaldehyde. Acetaldehyde + Pyruvate <=> 4-Hydroxy-2-oxopentanoate (R00750, EC 4.1.3.39). Catalysed by 4-hydroxy-2-oxovalerate/4-hydroxy-2-oxohexanoate aldolase: dmpG (JN531_005840).
7) Acetaldehyde <=> Acetyl-CoA. Acetaldehyde + CoA + NAD+ <=> Acetyl-CoA + NADH + H+ (R00228, EC 1.2.1.10). Catalysed by acetaldehyde/propanal dehydrogenase: JN531_005835.
8) New starting compound: 4-Methylcatechol <=> 2-Hydroxy-5-methyl-cis,cis-muconic semialdehyde. Reaction R05295. No gene is listed for this step.
9) 2-Hydroxy-5-methyl-cis,cis-muconic semialdehyde <=> 2-Hydroxy-5-methyl-cis,cis-muconate. Reaction R05353. No gene is listed for this step.
10) 2-Hydroxy-5-methyl-cis,cis-muconate <=> 2-Oxo-5-methyl-cis-muconate (R05389, EC 5.3.2.6). Catalysed by 4-oxalocrotonate tautomerase: JN531_013740.
11) 2-Oxo-5-methyl-cis-muconate <=> 2-Hydroxy-cis-hex-2,4-dienoate. Reaction R05374. No gene is listed for this step.
12) 2-Hydroxy-cis-hex-2,4-dienoate <=> 4-Hydroxy-2-oxohexanoic acid. 2-Hydroxy-cis-hex-2,4-dienoate + H2O <=> 4-Hydroxy-2-oxohexanoic acid (R05864, EC 4.2.1.132). Catalysed by 2-oxopent-4-enoate/cis-2-oxohex-4-enoate hydratase: JN531_005830.
13) 4-Hydroxy-2-oxohexanoic acid <=> Pyruvate + Propanal. Propanal + Pyruvate <=> 4-Hydroxy-2-oxohexanoic acid (R05298, EC 4.1.3.43). Catalysed by 4-hydroxy-2-oxovalerate/4-hydroxy-2-oxohexanoate aldolase: dmpG.
14) Propanal <=> Propanoyl-CoA. Propanal + NAD+ + CoA <=> Propanoyl-CoA + NADH + H+ (R09097, EC 1.2.1.87). Catalysed by acetaldehyde/propanal dehydrogenase: JN531_005835.

Reaction sequence 48 (genes listed for only part of it):
1) Chorismate <=> 4-Hydroxybenzoate. 4-Hydroxybenzoate + Pyruvate <=> Chorismate (R01302, EC 4.1.3.40). Catalysed by chorismate lyase / 3-hydroxybenzoate synthase: JN531_006375.
2) 4-Hydroxybenzoate + all-trans-Polyprenyl diphosphate <=> 4-Hydroxy-3-polyprenylbenzoate. all-trans-Polyprenyl diphosphate + 4-Hydroxybenzoate <=> 4-Hydroxy-3-polyprenylbenzoate + Diphosphate (R05000, EC 2.5.1.39). Catalysed by 4-hydroxybenzoate polyprenyltransferase: ubiA (JN531_002500).
3) 4-Hydroxy-3-polyprenylbenzoate <=> 2-Polyprenylphenol. Reaction R04985. No gene is listed for this step.
4) 2-Polyprenylphenol <=> 2-Polyprenyl-6-hydroxyphenol. Reaction R08768. No gene is listed for this step.
5) 2-Polyprenyl-6-hydroxyphenol <=> 2-Polyprenyl-6-methoxyphenol. 2-Polyprenyl-6-hydroxyphenol + S-Adenosyl-L-methionine <=> 2-Polyprenyl-6-methoxyphenol + S-Adenosyl-L-homocysteine (R08769, EC 2.1.1.222). Catalysed by 2-polyprenyl-6-hydroxyphenyl methylase / 3-demethylubiquinone-9 3-methyltransferase: ubiG (JN531_015325).
6) 2-Polyprenyl-6-methoxyphenol <=> 2-Methoxy-6-all-trans-polyprenyl-1,4-benzoquinol. 2-Polyprenyl-6-methoxyphenol + Oxygen <=> 2-Methoxy-6-all-trans-polyprenyl-1,4-benzoquinol + H2O (R12658, EC 1.14.13.-). Catalysed by 2-octaprenyl-6-methoxyphenol hydroxylase: ubiH (JN531_010690).
7) 2-Methoxy-6-all-trans-polyprenyl-1,4-benzoquinol <=> 5-Methoxy-2-methyl-3-(all-trans-polyprenyl)benzene-1,4-diol. S-Adenosyl-L-methionine + 2-Methoxy-6-all-trans-polyprenyl-1,4-benzoquinol <=> S-Adenosyl-L-homocysteine + 5-Methoxy-2-methyl-3-(all-trans-polyprenyl)benzene-1,4-diol (R09737, EC 2.1.1.201). Catalysed by demethylmenaquinone methyltransferase / 2-methoxy-6-polyprenyl-1,4-benzoquinol methylase: ubiE (JN531_008700).
8) 5-Methoxy-2-methyl-3-(all-trans-polyprenyl)benzene-1,4-diol <=> 3-Demethylubiquinol. 5-Methoxy-2-methyl-3-(all-trans-polyprenyl)benzene-1,4-diol + Reduced acceptor + Oxygen <=> 3-Demethylubiquinol + Acceptor + H2O (R12067, EC 1.14.99.60). Catalysed by 3-demethoxyubiquinol 3-hydroxylase: JN531_010695; 3-demethoxyubiquinol 3-hydroxylase: coq7 (JN531_003615).
9) 3-Demethylubiquinol <=> Ubiquinol. S-Adenosyl-L-methionine + 3-Demethylubiquinol <=> S-Adenosyl-L-homocysteine + Ubiquinol (R12657, EC 2.1.1.64). Catalysed by 2-polyprenyl-6-hydroxyphenyl methylase / 3-demethylubiquinone-9 3-methyltransferase: ubiG.

Reaction sequence 49 (genes listed for only part of it):
1) L-Aspartate <=> 4-Phospho-L-aspartate. Reaction R00480 (JN531_009925), as in step 1 of reaction sequence 17.
2) 4-Phospho-L-aspartate <=> L-Aspartate 4-semialdehyde. Reaction R02291 (JN531_014895, asd), as in step 2 of reaction sequence 17.
3) L-Aspartate 4-semialdehyde <=> L-Homoserine. Reaction R01773 (JN531_013690), as in step 3 of reaction sequence 17. Alternatively: Reaction R01775 (JN531_013690), as in step 3 of reaction sequence 17.
4) L-Homoserine <=> O-Succinyl-L-homoserine. Succinyl-CoA + L-Homoserine <=> CoA + O-Succinyl-L-homoserine (R01777, EC 2.3.1.46). Catalysed by homoserine O-acetyltransferase/O-succinyltransferase: JN531_010300.
5) O-Succinyl-L-homoserine <=> L-Cystathionine. Reaction R03260. No gene is listed for this step.
6) From the product of step 3: L-Homoserine <=> O-Phospho-L-homoserine. Reaction R01771 (JN531_007800), as in step 4 of reaction sequence 17.
7) O-Phospho-L-homoserine <=> L-Cystathionine. Reaction R13363. No gene is listed for this step.
8) L-Cystathionine <=> L-Homocysteine. Reaction R01286. No gene is listed for this step.
9) L-Homocysteine <=> L-Methionine. 5-Methyltetrahydrofolate + L-Homocysteine <=> Tetrahydrofolate + L-Methionine (R00946, EC 2.1.1.13). Catalysed by 5-methyltetrahydrofolate--homocysteine methyltransferase: metH (JN531_007190).

Reaction sequence 50 (genes listed for only part of it):
1) Sulfur-carrier protein <=> Adenylyl-[sulfur-carrier protein]. Sulfur-carrier protein + ATP <=> Adenylyl-[sulfur-carrier protein] + Diphosphate (R07459, EC 2.7.7.73). Catalysed by sulfur carrier protein ThiS adenylyltransferase: JN531_011410.
2) Adenylyl-[sulfur-carrier protein] <=> Thiocarboxy-[sulfur-carrier protein]. Reaction R07461. No gene is listed for this step.
3) New starting compound: Glycine <=> Iminoglycine. Glycine + Oxygen <=> Iminoglycine + Hydrogen peroxide (R07463, EC 1.4.3.19). Catalysed by glycine oxidase: JN531_000655.
4) 1-Deoxy-D-xylulose 5-phosphate + Iminoglycine + Thiocarboxy-[sulfur-carrier protein] <=> 2-[(2R,5Z)-2-Carboxy-4-methylthiazol-5(2H)-ylidene]ethyl phosphate. 1-Deoxy-D-xylulose 5-phosphate + Iminoglycine + Thiocarboxy-[sulfur-carrier protein] <=> 2-[(2R,5Z)-2-Carboxy-4-methylthiazol-5(2H)-ylidene]ethyl phosphate + Sulfur-carrier protein + 2 H2O (R10247, EC 2.8.1.10). Catalysed by thiazole synthase: JN531_005160.
5) 2-[(2R,5Z)-2-Carboxy-4-methylthiazol-5(2H)-ylidene]ethyl phosphate <=> 2-(2-Carboxy-4-methylthiazol-5-yl)ethyl phosphate. Reaction R09977. No gene is listed for this step.
6) New starting compound: Aminoimidazole ribotide <=> 4-Amino-2-methyl-5-(phosphooxymethyl)pyrimidine. Aminoimidazole ribotide + S-Adenosyl-L-methionine <=> 4-Amino-2-methyl-5-(phosphooxymethyl)pyrimidine + 5'-Deoxyadenosine + L-Methionine + Formate + CO (R03472, EC 4.1.99.17). Catalysed by phosphomethylpyrimidine synthase: thiC (JN531_003080).
7) 4-Amino-2-methyl-5-(phosphooxymethyl)pyrimidine <=> 4-Amino-5-hydroxymethyl-2-methylpyrimidine diphosphate. ATP + 4-Amino-2-methyl-5-(phosphooxymethyl)pyrimidine <=> ADP + 4-Amino-5-hydroxymethyl-2-methylpyrimidine diphosphate (R04509, EC 2.7.4.7). Catalysed by hydroxymethylpyrimidine/phosphomethylpyrimidine kinase: JN531_009020.
8) 4-Amino-5-hydroxymethyl-2-methylpyrimidine diphosphate + 2-(2-Carboxy-4-methylthiazol-5-yl)ethyl phosphate <=> Thiamin monophosphate. 4-Amino-5-hydroxymethyl-2-methylpyrimidine diphosphate + 2-(2-Carboxy-4-methylthiazol-5-yl)ethyl phosphate <=> Thiamin monophosphate + Diphosphate + CO2 (R10712, EC 2.5.1.3). Catalysed by thiamine-phosphate pyrophosphorylase: thiE (JN531_009015).
9) Thiamin monophosphate <=> Thiamin diphosphate. ATP + Thiamin monophosphate <=> ADP + Thiamin diphosphate (R00617, EC 2.7.4.16). Catalysed by thiamine-monophosphate kinase: thiL (JN531_013945).

Reaction sequence 51 (genes listed for only part of it):
1) GTP <=> Formamidopyrimidine nucleoside triphosphate. Reaction R00428 (folE, folE2), as in step 1 of reaction sequence 3.
2) Formamidopyrimidine nucleoside triphosphate <=> 2,5-Diaminopyrimidine nucleoside triphosphate. Reaction R05046 (folE, folE2), as in step 2 of reaction sequence 3.
3) 2,5-Diaminopyrimidine nucleoside triphosphate <=> 2,5-Diamino-6-(5'-triphosphoryl-3',4'-trihydroxy-2'-oxopentyl)-amino-4-oxopyrimidine. Reaction R05048 (folE, folE2), as in step 3 of reaction sequence 3.
4) 2,5-Diamino-6-(5'-triphosphoryl-3',4'-trihydroxy-2'-oxopentyl)-amino-4-oxopyrimidine <=> 7,8-Dihydroneopterin 3'-triphosphate. Reaction R04639 (folE, folE2), as in step 4 of reaction sequence 3.
5) 7,8-Dihydroneopterin 3'-triphosphate <=> 6-Carboxy-5,6,7,8-tetrahydropterin. Reaction R09959. No gene is listed for this step.
6) 6-Carboxy-5,6,7,8-tetrahydropterin <=> 7-Carboxy-7-carbaguanine. 6-Carboxy-5,6,7,8-tetrahydropterin <=> 7-Carboxy-7-carbaguanine + Ammonia (R10002, EC 4.3.99.3). Catalysed by 7-carboxy-7-deazaguanine synthase: queE (JN531_015395).
7) 7-Carboxy-7-carbaguanine <=> 7-Cyano-7-carbaguanine. 2 ATP + Ammonia + 7-Carboxy-7-carbaguanine <=> 2 AMP + 2 Diphosphate + 7-Cyano-7-carbaguanine (R09978, EC 6.3.4.20). Catalysed by 7-cyano-7-deazaguanine synthase: queC (JN531_015390).
8) 7-Cyano-7-carbaguanine <=> 7-Aminomethyl-7-carbaguanine. 7-Aminomethyl-7-carbaguanine + 2 NADP+ <=> 7-Cyano-7-carbaguanine + 2 NADPH + 2 H+ (R07605, EC 1.7.1.13). Catalysed by 7-cyano-7-deazaguanine reductase: queF (JN531_012425).

Reaction sequence 52:
1) L-Glutamine <=> Carbamoyl phosphate. 2 ATP + L-Glutamine + HCO3- + H2O <=> 2 ADP + Orthophosphate + L-Glutamate + Carbamoyl phosphate (R00575, EC 6.3.5.5). Catalysed by carbamoyl-phosphate synthase large subunit: carB (JN531_011995); carbamoyl-phosphate synthase small subunit: carA (JN531_011990).
2) Carbamoyl phosphate <=> N-Carbamoyl-L-aspartate. Carbamoyl phosphate + L-Aspartate <=> Orthophosphate + N-Carbamoyl-L-aspartate (R01397, EC 2.1.3.2). Catalysed by aspartate carbamoyltransferase catalytic subunit: JN531_000855.
3) N-Carbamoyl-L-aspartate <=> (S)-Dihydroorotate. (S)-Dihydroorotate + H2O <=> N-Carbamoyl-L-aspartate (R01993, EC 3.5.2.3). Catalysed by dihydroorotase: JN531_000860, pyrC (JN531_001780).
4) (S)-Dihydroorotate <=> Orotate. (S)-Dihydroorotate + Quinone <=> Orotate + Hydroquinone (R01868, EC 1.3.5.2). Catalysed by dihydroorotate dehydrogenase: JN531_014315.
5) Orotate + 5-Phospho-alpha-D-ribose 1-diphosphate <=> Orotidine 5'-phosphate. Orotidine 5'-phosphate + Diphosphate <=> Orotate + 5-Phospho-alpha-D-ribose 1-diphosphate (R01870, EC 2.4.2.10). Catalysed by orotate phosphoribosyltransferase: pyrE (JN531_005195).
6) Orotidine 5'-phosphate <=> UMP. Orotidine 5'-phosphate <=> UMP + CO2 (R00965, EC 4.1.1.23). Catalysed by orotidine-5'-phosphate decarboxylase: pyrF (JN531_006770).

Reaction sequence 53 (genes listed for only part of it):
1) L-Leucine <=> 4-Methyl-2-oxopentanoate. L-Leucine + 2-Oxoglutarate <=> 4-Methyl-2-oxopentanoate + L-Glutamate (R01090, EC 2.6.1.42). Catalysed by branched-chain amino acid aminotransferase: JN531_004270, JN531_015800.
2) 4-Methyl-2-oxopentanoate + Enzyme N6-(lipoyl)lysine => [Dihydrolipoyllysine-residue (2-methylpropanoyl)transferase] S-(3-methylbutanoyl)dihydrolipoyllysine. Reaction R07601 then R07602. No gene is listed for this step.
3) [Dihydrolipoyllysine-residue (2-methylpropanoyl)transferase] S-(3-methylbutanoyl)dihydrolipoyllysine <=> 3-Methylbutanoyl-CoA + Enzyme N6-(dihydrolipoyl)lysine. Reaction R04097. No gene is listed for this step.
4) Enzyme N6-(dihydrolipoyl)lysine <=> Enzyme N6-(lipoyl)lysine. Reaction R07618 (lpdA), as in step 6 of reaction sequence 7.
5) From the product of step 3: 3-Methylbutanoyl-CoA <=> 3-Methylcrotonyl-CoA. 3-Methylbutanoyl-CoA + FAD <=> 3-Methylcrotonyl-CoA + FADH2 (R04095, EC 1.3.8.4, 1.3.8.7). Catalysed by acyl-CoA dehydrogenase: JN531_011750, JN531_013205, JN531_014690; isovaleryl-CoA dehydrogenase: JN531_007050, JN531_010755.
6) 3-Methylcrotonyl-CoA <=> 3-Methylglutaconyl-CoA. ATP + 3-Methylcrotonyl-CoA + HCO3- <=> ADP + Orthophosphate + 3-Methylglutaconyl-CoA (R04138, EC 6.4.1.4). Catalysed by 3-methylcrotonyl-CoA carboxylase beta subunit: JN531_004190.
7) 3-Methylglutaconyl-CoA <=> (S)-3-Hydroxy-3-methylglutaryl-CoA. Reaction R02085. No gene is listed for this step.
8) (S)-3-Hydroxy-3-methylglutaryl-CoA <=> Acetoacetate. (S)-3-Hydroxy-3-methylglutaryl-CoA <=> Acetyl-CoA + Acetoacetate (R01360, EC 4.1.3.4). Catalysed by hydroxymethylglutaryl-CoA lyase: JN531_005610.

Reaction sequence 54 (genes listed for only part of it):
1) D-Erythrose 4-phosphate <=> 4-Phospho-D-erythronate. Reaction R01825. No gene is listed for this step.
2) 4-Phospho-D-erythronate <=> 2-Oxo-3-hydroxy-4-phosphobutanoate. Reaction R04210. No gene is listed for this step.
3) 2-Oxo-3-hydroxy-4-phosphobutanoate <=> O-Phospho-4-hydroxy-L-threonine. O-Phospho-4-hydroxy-L-threonine + 2-Oxoglutarate <=> 2-Oxo-3-hydroxy-4-phosphobutanoate + L-Glutamate (R05085, EC 2.6.1.52). Catalysed by phosphoserine aminotransferase: serC (JN531_015285).
4) O-Phospho-4-hydroxy-L-threonine <=> 2-Amino-3-oxo-4-phosphonooxybutyrate. O-Phospho-4-hydroxy-L-threonine + NAD+ <=> 2-Amino-3-oxo-4-phosphonooxybutyrate + NADH + H+ (R05681, EC 1.1.1.262). Catalysed by 4-hydroxythreonine-4-phosphate dehydrogenase: pdxA (JN531_009545).
5) 2-Amino-3-oxo-4-phosphonooxybutyrate <=> 3-Amino-2-oxopropyl phosphate. 2-Amino-3-oxo-4-phosphonooxybutyrate <=> 3-Amino-2-oxopropyl phosphate + CO2 (R07406, EC 1.1.1.262). Catalysed by 4-hydroxythreonine-4-phosphate dehydrogenase: pdxA.
6) 3-Amino-2-oxopropyl phosphate <=> Pyridoxine phosphate. 3-Amino-2-oxopropyl phosphate + 1-Deoxy-D-xylulose 5-phosphate <=> Pyridoxine phosphate + Orthophosphate + 2 H2O (R05838, EC 2.6.99.2). Catalysed by pyridoxine 5-phosphate synthase: JN531_015895.
7) Pyridoxine phosphate <=> Pyridoxal phosphate. Pyridoxine phosphate + Oxygen <=> Hydrogen peroxide + Pyridoxal phosphate (R00278, EC 1.4.3.5). Catalysed by pyridoxamine 5'-phosphate oxidase: pdxH (JN531_008635).

Reaction sequence 55 (genes listed for only part of it):
1) L-Glutamate <=> N-Acetyl-L-glutamate. Acetyl-CoA + L-Glutamate <=> CoA + N-Acetyl-L-glutamate (R00259, EC 2.3.1.1). Catalysed by glutamate N-acetyltransferase / amino-acid N-acetyltransferase: argJ (JN531_002125); amino-acid N-acetyltransferase: argA (JN531_010575).
2) N-Acetyl-L-glutamate <=> N-Acetyl-L-glutamate 5-phosphate. ATP + N-Acetyl-L-glutamate <=> ADP + N-Acetyl-L-glutamate 5-phosphate (R02649, EC 2.7.2.8). Catalysed by acetylglutamate kinase: argB (JN531_005205).
3) N-Acetyl-L-glutamate 5-phosphate <=> N-Acetyl-L-glutamate 5-semialdehyde. N-Acetyl-L-glutamate 5-semialdehyde + Orthophosphate + NADP+ <=> N-Acetyl-L-glutamate 5-phosphate + NADPH + H+ (R03443, EC 1.2.1.38). Catalysed by N-acetyl-gamma-glutamyl-phosphate reductase: argC (JN531_007675).
4) N-Acetyl-L-glutamate 5-semialdehyde <=> N-Acetylornithine. Reaction R02283. No gene is listed for this step.
5) N-Acetylornithine <=> L-Ornithine. N-Acetylornithine + L-Glutamate <=> L-Ornithine + N-Acetyl-L-glutamate (R02282, EC 2.3.1.35). Catalysed by glutamate N-acetyltransferase / amino-acid N-acetyltransferase: argJ.

Reaction sequence 56 (genes listed for only part of it):
1) AMP <=> IMP. Reaction R00181. No gene is listed for this step.
2) IMP <=> Inosine. IMP + H2O <=> Inosine + Orthophosphate (R01126, EC 3.1.3.5, 3.1.3.-). Catalysed by 5'-nucleotidase: JN531_013495; 5'/3'-nucleotidase: surE (JN531_013665); GMP/IMP 5'-nucleotidase: yrfG (JN531_008875).
3) From the substrate of step 1: AMP <=> Adenosine. AMP + H2O <=> Adenosine + Orthophosphate (R00183, EC 3.1.3.5). Catalysed by 5'-nucleotidase: JN531_013495; 5'/3'-nucleotidase: surE.
4) Adenosine <=> Inosine. Adenosine + H2O <=> Inosine + Ammonia (R01560, EC 3.5.4.4). Catalysed by purine-nucleoside/S-methyl-5'-thioadenosine phosphorylase / adenosine deaminase: pgeF.
5) Inosine <=> Hypoxanthine. Inosine + Orthophosphate <=> Hypoxanthine + alpha-D-Ribose 1-phosphate (R01863, EC 2.4.2.1). Catalysed by purine-nucleoside/S-methyl-5'-thioadenosine phosphorylase / adenosine deaminase: pgeF; purine/pyrimidine-nucleoside phosphorylase: JN531_015050.
6) Hypoxanthine <=> Xanthine. Reaction R01768 or R01769. No gene is listed for this step.
7) Xanthine <=> Urate. Reaction R02103 or R02107. No gene is listed for this step.

Reaction sequence 57 (genes listed for only part of it):
1) Tetrahydrofolate <=> 5,10-Methylenetetrahydrofolate. 5,10-Methylenetetrahydrofolate + Glycine + H2O <=> Tetrahydrofolate + L-Serine (R00945, EC 2.1.2.1). Catalysed by glycine hydroxymethyltransferase: JN531_013910.
2) 5,10-Methylenetetrahydrofolate <=> 5,10-Methenyltetrahydrofolate. 5,10-Methylenetetrahydrofolate + NADP+ <=> 5,10-Methenyltetrahydrofolate + NADPH (R01220, EC 1.5.1.5). Catalysed by methylenetetrahydrofolate dehydrogenase (NADP+) / methenyltetrahydrofolate cyclohydrolase: folD (JN531_015530).
3) 5,10-Methenyltetrahydrofolate <=> 10-Formyltetrahydrofolate. 5,10-Methenyltetrahydrofolate + H2O <=> 10-Formyltetrahydrofolate + H+ (R01655, EC 3.5.4.9). Catalysed by methylenetetrahydrofolate dehydrogenase (NADP+) / methenyltetrahydrofolate cyclohydrolase: folD.
4) 10-Formyltetrahydrofolate <=> Tetrahydrofolate. Reaction R00943. No gene is listed for this step.

Reaction sequence 58 (genes listed for only part of it):
1) Pyruvate <=> (R)-2-Methylmalate. Reaction R07399. No gene is listed for this step.
2) (R)-2-Methylmalate <=> 2-Methylmaleate. (R)-2-Methylmalate <=> 2-Methylmaleate + H2O (R03896, EC 4.2.1.35). Catalysed by 3-isopropylmalate/(R)-2-methylmalate dehydratase large subunit: leuC; 3-isopropylmalate/(R)-2-methylmalate dehydratase small subunit: leuD.
3) 2-Methylmaleate <=> D-erythro-3-Methylmalate. 2-Methylmaleate + H2O <=> D-erythro-3-Methylmalate (R03898, EC 4.2.1.35). Catalysed by 3-isopropylmalate/(R)-2-methylmalate dehydratase large subunit: leuC; 3-isopropylmalate/(R)-2-methylmalate dehydratase small subunit: leuD.
4) D-erythro-3-Methylmalate <=> 2-Oxobutanoate. 2-Oxobutanoate + CO2 + NADH + H+ <=> D-erythro-3-Methylmalate + NAD+ (R00994, EC 1.1.1.85). Catalysed by 3-isopropylmalate dehydrogenase: leuB.

Reaction sequence 59:
1) Nitrate <=> Nitrite. Nitrite + Acceptor + H2O <=> Nitrate + Reduced acceptor (R00798, EC 1.7.99.-). Catalysed by assimilatory nitrate reductase catalytic subunit: JN531_004730.
2) Nitrite <=> Ammonia. Ammonia + 3 NAD+ + 2 H2O <=> Nitrite + 3 NADH + 3 H+ (R00787, EC 1.7.1.15, 1.7.1.4). Catalysed by nitrite reductase (NADH) large subunit: nirB (JN531_004745); nitrite reductase (NADH) small subunit: nirD (JN531_004740); nitrite reductase [NAD(P)H] large subunit: JN531_004735. Alternatively: Ammonia + 3 NADP+ + 2 H2O <=> Nitrite + 3 NADPH + 3 H+ (R00789, EC 1.7.1.4). Catalysed by nitrite reductase [NAD(P)H] large subunit: JN531_004735.

Reaction sequence 60 (genes listed for only part of it):
1) 5-(2-Hydroxyethyl)-4-methylthiazole <=> 4-Methyl-5-(2-phosphooxyethyl)thiazole. Reaction R04448. No gene is listed for this step.
2) New starting compound: 4-Amino-5-hydroxymethyl-2-methylpyrimidine <=> 4-Amino-2-methyl-5-(phosphooxymethyl)pyrimidine. ATP + 4-Amino-5-hydroxymethyl-2-methylpyrimidine <=> ADP + 4-Amino-2-methyl-5-(phosphooxymethyl)pyrimidine (R03471, EC 2.7.1.49). Catalysed by hydroxymethylpyrimidine/phosphomethylpyrimidine kinase: JN531_009020.
3) 4-Amino-2-methyl-5-(phosphooxymethyl)pyrimidine <=> 4-Amino-5-hydroxymethyl-2-methylpyrimidine diphosphate. Reaction R04509 (JN531_009020), as in step 7 of reaction sequence 50.
4) 4-Amino-5-hydroxymethyl-2-methylpyrimidine diphosphate + 4-Methyl-5-(2-phosphooxyethyl)thiazole <=> Thiamin monophosphate. 4-Amino-5-hydroxymethyl-2-methylpyrimidine diphosphate + 4-Methyl-5-(2-phosphooxyethyl)thiazole <=> Diphosphate + Thiamin monophosphate (R03223, EC 2.5.1.3). Catalysed by thiamine-phosphate pyrophosphorylase: thiE.

Reaction sequence 61 (genes listed for only part of it):
1) 3-Phospho-D-glycerate <=> 3-Phosphonooxypyruvate. 3-Phospho-D-glycerate + NAD+ <=> 3-Phosphonooxypyruvate + NADH + H+ (R01513, EC 1.1.1.95). Catalysed by D-3-phosphoglycerate dehydrogenase / 2-oxoglutarate reductase: JN531_015280.
2) 3-Phosphonooxypyruvate <=> O-Phospho-L-serine. O-Phospho-L-serine + 2-Oxoglutarate <=> 3-Phosphonooxypyruvate + L-Glutamate (R04173, EC 2.6.1.52). Catalysed by phosphoserine aminotransferase: serC.
3) O-Phospho-L-serine <=> L-Serine. Reaction R00582. No gene is listed for this step.

Reaction sequence 62 (genes listed for only part of it):
1) Dimethylallyl diphosphate + Isopentenyl diphosphate <=> Geranyl diphosphate. Dimethylallyl diphosphate + Isopentenyl diphosphate <=> Diphosphate + Geranyl diphosphate (R01658, EC 2.5.1.1). Catalysed by farnesyl diphosphate synthase: JN531_016495.
2) Geranyl diphosphate + Isopentenyl diphosphate <=> trans,trans-Farnesyl diphosphate. Geranyl diphosphate + Isopentenyl diphosphate <=> Diphosphate + trans,trans-Farnesyl diphosphate (R02003, EC 2.5.1.10). Catalysed by farnesyl diphosphate synthase: JN531_016495.
3) trans,trans-Farnesyl diphosphate + Isopentenyl diphosphate <=> Geranylgeranyl diphosphate. Reaction R02061. No gene is listed for this step.

Reaction sequence 63 (genes listed for only part of it):
1) Putrescine <=> N-Acetylputrescine. Reaction R01156. No gene is listed for this step.
2) N-Acetylputrescine <=> N4-Acetylaminobutanal. N-Acetylputrescine + H2O + Oxygen <=> N4-Acetylaminobutanal + Ammonia + Hydrogen peroxide (R04025, EC 1.4.3.4). Catalysed by monoamine oxidase: JN531_006880.
3) N4-Acetylaminobutanal <=> 4-Acetamidobutanoate. N4-Acetylaminobutanal + NAD+ + H2O <=> 4-Acetamidobutanoate + NADH + H+ (R05050, EC 1.2.1.3). Catalysed by aldehyde dehydrogenase (NAD+): JN531_004910, JN531_006230, JN531_007645, JN531_008650.
4) 4-Acetamidobutanoate <=> 4-Aminobutanoate. Reaction R01987. No gene is listed for this step.

Reaction sequence 64 (genes listed for only part of it):
1) Triacylglycerol <=> 1,2-Diacyl-sn-glycerol. Triacylglycerol + H2O <=> 1,2-Diacyl-sn-glycerol + Fatty acid (R02250, EC 3.1.1.3). Catalysed by triacylglycerol lipase: JN531_016280.
2) 1,2-Diacyl-sn-glycerol <=> 1-Acylglycerol. 1,2-Diacyl-sn-glycerol + H2O <=> 1-Acylglycerol + Fatty acid (R02687, EC 3.1.1.3). Catalysed by triacylglycerol lipase: JN531_016280.
3) 1-Acylglycerol <=> Glycerol. Reaction R01351. No gene is listed for this step.

Reaction sequence 65 (genes listed for only part of it):
1) alpha-D-Glucose <=> alpha-D-Glucose 6-phosphate. Reaction R01786 or R02189. No gene is listed for this step.
2) alpha-D-Glucose 6-phosphate <=> D-Glucose 1-phosphate. D-Glucose 1-phosphate <=> alpha-D-Glucose 6-phosphate (R00959, EC 5.4.2.2). Catalysed by phosphoglucomutase: JN531_011935.
3) D-Glucose 1-phosphate <=> UDP-glucose. UTP + D-Glucose 1-phosphate <=> Diphosphate + UDP-glucose (R00289, EC 2.7.7.9). Catalysed by UTP--glucose-1-phosphate uridylyltransferase: galU (JN531_015475).

Reaction sequence 66 (genes listed for only part of it):
1) GMP <=> Guanosine. GMP + H2O <=> Guanosine + Orthophosphate (R01227, EC 3.1.3.5, 3.1.3.-). Catalysed by 5'-nucleotidase: JN531_013495; 5'/3'-nucleotidase: surE; GMP/IMP 5'-nucleotidase: yrfG.
2) Guanosine <=> Guanine. Guanosine + Orthophosphate <=> Guanine + alpha-D-Ribose 1-phosphate (R02147, EC 2.4.2.1). Catalysed by purine-nucleoside/S-methyl-5'-thioadenosine phosphorylase / adenosine deaminase: pgeF; purine/pyrimidine-nucleoside phosphorylase: JN531_015050.
3) Guanine <=> Xanthine. Reaction R01676. No gene is listed for this step.
4) Xanthine <=> Urate. Reaction R02103 or R02107. No gene is listed for this step.

Reaction sequence 67 (genes listed for only part of it):
1) UDP-N-acetyl-alpha-D-glucosamine <=> UDP-N-acetyl-2-amino-2-deoxy-D-glucuronate. UDP-N-acetyl-alpha-D-glucosamine + 2 NAD+ + H2O <=> UDP-N-acetyl-2-amino-2-deoxy-D-glucuronate + 2 NADH + 2 H+ (R00421, EC 1.1.1.136). Catalysed by UDP-N-acetyl-D-glucosamine/UDP-N-acetyl-D-galactosamine dehydrogenase: JN531_000085.
2) UDP-N-acetyl-2-amino-2-deoxy-D-glucuronate <=> UDP-N-acetyl-D-galactosaminuronic acid. Reaction R08706. No gene is listed for this step.
3) From the substrate of step 1: UDP-N-acetyl-alpha-D-glucosamine <=> UDP-N-acetyl-D-galactosamine. Reaction R00418. No gene is listed for this step.
4) UDP-N-acetyl-D-galactosamine <=> UDP-N-acetyl-D-galactosaminuronic acid. UDP-N-acetyl-D-galactosamine + 2 NAD+ + H2O <=> UDP-N-acetyl-D-galactosaminuronic acid + 2 NADH + 2 H+ (R06894, EC 1.1.1.-). Catalysed by UDP-N-acetyl-D-glucosamine/UDP-N-acetyl-D-galactosamine dehydrogenase: JN531_000085.

Reaction sequence 68 (genes listed for only part of it):
1) S,S-Dimethyl-beta-propiothetin <=> 3-(Methylthio)propanoate. Reaction R10333. No gene is listed for this step.
2) 3-(Methylthio)propanoate <=> 3-(Methylthio)propanoyl-CoA. ATP + 3-(Methylthio)propanoate + CoA <=> AMP + Diphosphate + 3-(Methylthio)propanoyl-CoA (R10820, EC 6.2.1.44). Catalysed by 3-(methylthio)propionyl---CoA ligase: JN531_013615.
3) 3-(Methylthio)propanoyl-CoA <=> 3-(Methylthio)acryloyl-CoA. 3-(Methylthio)propanoyl-CoA + Acceptor <=> 3-(Methylthio)acryloyl-CoA + Reduced acceptor (R11130, EC 1.3.99.41). Catalysed by 3-(methylsulfanyl)propanoyl-CoA dehydrogenase: JN531_000160, JN531_010790, JN531_014700.
4) 3-(Methylthio)acryloyl-CoA <=> Methanethiol + Acetaldehyde. Reaction R10936. No gene is listed for this step.

Further reactions:
3-Oxopropanoate <=> 3-Hydroxypropanoate. 3-Hydroxypropanoate + NADP+ <=> 3-Oxopropanoate + NADPH + H+ (R09289, EC 1.1.1.-). Catalysed by 3-hydroxy acid dehydrogenase / malonic semialdehyde reductase: JN531_008515.
3-Hydroxypropionyl-CoA <=> Propenoyl-CoA. 3-Hydroxypropionyl-CoA <=> Propenoyl-CoA + H2O (R03045, EC 4.2.1.17). Catalysed by 3-hydroxyacyl-CoA dehydrogenase / enoyl-CoA hydratase / 3-hydroxybutyryl-CoA epimerase: JN531_010865; 3-hydroxyacyl-CoA dehydrogenase / enoyl-CoA hydratase / 3-hydroxybutyryl-CoA epimerase / enoyl-CoA isomerase: fadB.
Propenoyl-CoA <=> Propanoyl-CoA. Propanoyl-CoA + NADP+ <=> Propenoyl-CoA + NADPH + H+ (R00919, EC 1.3.1.-). Catalysed by acrylyl-CoA reductase (NADPH): JN531_008640.
Propanoyl-CoA <=> (S)-Methylmalonyl-CoA. ATP + Propanoyl-CoA + HCO3- <=> ADP + Orthophosphate + (S)-Methylmalonyl-CoA (R01859, EC 6.4.1.3). Catalysed by acetyl-CoA/propionyl-CoA/long-chain acyl-CoA carboxylase, biotin carboxylase, biotin carboxyl carrier protein: JN531_004200.
3-Oxo-OPC8-CoA <=> OPC6-CoA. OPC6-CoA + Acetyl-CoA <=> CoA + 3-Oxo-OPC8-CoA (R07891, EC 2.3.1.16). Catalysed by acetyl-CoA acyltransferase: fadA.
3-Oxo-OPC6-CoA <=> OPC4-CoA. OPC4-CoA + Acetyl-CoA <=> CoA + 3-Oxo-OPC6-CoA (R07895, EC 2.3.1.16). Catalysed by acetyl-CoA acyltransferase: fadA.
3-Oxo-OPC4-CoA <=> (+)-7-Isojasmonic acid CoA. (+)-7-Isojasmonic acid CoA + Acetyl-CoA <=> CoA + 3-Oxo-OPC4-CoA (R07899, EC 2.3.1.16). Catalysed by acetyl-CoA acyltransferase: fadA.
2-Oxoglutarate <=> L-Glutamate. L-Glutamate + NADP+ + H2O <=> 2-Oxoglutarate + Ammonia + NADPH + H+ (R00248, EC 1.4.1.13). Catalysed by glutamate synthase (NADPH) large chain: gltB (JN531_006055); glutamate synthase (NADPH) small chain: JN531_006050.

This pathway is Metabolic pathways - Flagellatimonas centrodinii.
KEGG pathway fce01100
